One subsystem of Homo sapiens (draeger-lab/SBTabEditor), a genome-scale metabolic model of Homo sapiens: 242 reactions and 37 genes (part 1 of 2).

1. Hydroxymethylglutaryl CoA synthase, EC 2.3.3.10
   Acetoacetyl-CoA + Acetyl-CoA + H2O => CoA + H+ + Hydroxymethylglutaryl CoA  (cytosol)
   Genes: HMGCS1 or HMGCS1

2. Hydroxymethylglutaryl CoA reductase, EC 1.1.1.34
   CoA + R Mevalonate + 2 NADP+ <=> 2 H+ + Hydroxymethylglutaryl CoA + 2 NADPH  (cytosol)
   Genes: HMGCR

3. Hydroxymethylglutaryl-CoA lyase, EC 4.1.3.4
   Hydroxymethylglutaryl CoA => Acetoacetate + Acetyl-CoA  (peroxisome/glyoxysome)
   Genes: HMGCL

4. Acetyl-CoA:acetyl-CoA C-acetyltransferase, EC 2.3.1.9
   2 Acetyl-CoA => Acetoacetyl-CoA + CoA  (peroxisome/glyoxysome)
   Genes: ACAT2

5. (S)-3-Hydroxy-3-methylglutaryl-CoA acetoacetyl-CoA-lyase (CoA-acetylating) Synthesis and degradation of ketone bodies / Valine, leucine and isoleucine degradation / Butanoate metabolism EC:2.3.3.10
   CoA + H+ + Hydroxymethylglutaryl CoA <=> Acetoacetyl-CoA + Acetyl-CoA + H2O  (peroxisome/glyoxysome)
   Genes: HMGCS1

6. Cholesterol monooxygenase, EC 1.14.15.6
   Chsterol c + H+ + NADPH + O2 => 20alpha-hydroxy cholesterol + H2O + NADP+  (mitochondria)

7. Squalene synthase, EC 2.5.1.21
   2 Farnesyl diphosphate + H+ + NADPH => NADP+ + 2 Diphosphate + Squalene  (endoplasmic reticulum)
   Genes: FDFT1

8. Squalene epoxidase  endoplasmic reticular  NADP, EC 1.14.14.17, 1.14.99.7
   H+ + NADPH + O2 + Squalene => S Squalene 2 3 epoxide + H2O + NADP+  (endoplasmic reticulum)
   Genes: SQLE

9. Lanosterol synthase, EC 5.4.99.7
   S Squalene 2 3 epoxide => Lanosterol  (endoplasmic reticulum)
   Genes: LSS

10. Cytochrome P450 lanosterol 14-alpha-demethylase
   2 H+ + Lanosterol + 3 NADPH + 3 O2 => 4 4 dimethylcholesta 8 14 24 trienol + Formate + 4 H2O + 3 NADP+  (endoplasmic reticulum)
   Genes: CYP51A1

11. C-14 sterol reductase
   4 4 dimethylcholesta 8 14 24 trienol + H+ + NADPH => 4 4 dimethylzymosterol + NADP+  (endoplasmic reticulum)
   Genes: TM7SF2

12. C-4 sterol methyl oxidase (4,4-dimethylzymosterol)
   4 4 dimethylzymosterol + 3 H+ + 3 NADPH + 3 O2 => 4 Methylzymosterol intermediate 1 + 4 H2O + 3 NADP+  (endoplasmic reticulum)
   Genes: MSMO1

13. C-3 sterol dehydrogenase (4-methylzymosterol)
   4 Methylzymosterol intermediate 1 + NADP+ => 4 Methylzymosterol intermediate 2 + CO2 + H+ + NADPH  (endoplasmic reticulum)
   Genes: NSDHL

14. C-4 methyl sterol oxidase
   4 Methylzymosterol intermediate 2 + NADP+ + O2 => CO2 + H+ + NADPH + Zymosterol intermediate 2  (endoplasmic reticulum)
   Genes: NSDHL

15. C-3 sterol keto reductase (zymosterol)
   H+ + NADPH + Zymosterol intermediate 2 => NADP+ + Zymosterol  (endoplasmic reticulum)
   Genes: HSD17B4

16. 24-dehydrocholesterol reductase [Precursor]
   FADH2 + Zymosterol => FAD + 5alpha-cholest-8-en-3beta-ol  (endoplasmic reticulum)
   Genes: DHCR24

17. 3-beta-hydroxysteroid-delta(8),delta(7)-isomerase, EC 5.3.3.5
   5alpha-cholest-8-en-3beta-ol => 5alpha-Cholest-7-en-3beta-ol  (endoplasmic reticulum)
   Genes: EBP

18. Lathosterol oxidase, EC 1.14.21.6
   H+ + 5alpha-Cholest-7-en-3beta-ol + NADPH + O2 => Cholesta-5,7-dien-3beta-ol + 2 H2O + NADP+  (endoplasmic reticulum)
   Genes: SC5D or CYP7A1

19. 7-dehydrocholesterol reductase, EC 1.3.1.21
   Cholesta-5,7-dien-3beta-ol + H+ + NADPH => Chsterol c + NADP+  (endoplasmic reticulum)
   Genes: DHCR7

20. Acyl Coenzyme A:Cholesterol O-Acyltransferase
   Chsterol c + Dodecanoyl-CoA (n-C12:0CoA) => Cholest-5-En-3Beta-Yl Dodecanoate + CoA  (endoplasmic reticulum)
   Genes: SOAT1 or SOAT2

21. Steryl-Ester Acylhydrolase
   Cholest-5-En-3Beta-Yl Dodecanoate + H2O => Chsterol c + Dodecanoate (n-C12:0) + H+  (endoplasmic reticulum)
   Genes: LIPA or CEL

22. Acyl Coenzyme A:Cholesterol O-Acyltransferase
   Tridecanoyl Coenzyme A + Chsterol c => Cholesterol-Ester-Tridec + CoA  (endoplasmic reticulum)
   Genes: SOAT1 or SOAT2

23. Steryl-Ester Acylhydrolase
   Cholesterol-Ester-Tridec + H2O => Tridecanoic Acid + Chsterol c + H+  (endoplasmic reticulum)
   Genes: LIPA or CEL

24. Acyl Coenzyme A:Cholesterol O-Acyltransferase
   Chsterol c + Tetradecanoyl-CoA (n-C14:0CoA) => Cholest-5-En-3Beta-Yl Tetradecanoate + CoA  (endoplasmic reticulum)
   Genes: SOAT1 or SOAT2

25. Steryl-Ester Acylhydrolase
   Cholest-5-En-3Beta-Yl Tetradecanoate + H2O => Chsterol c + H+ + Tetradecanoate (n-C14:0)  (endoplasmic reticulum)
   Genes: LIPA or CEL

26. Acyl Coenzyme A:Cholesterol O-Acyltransferase
   9E-Tetradecenoyl Coenzyme A + Chsterol c => Cholest-5-En-3B-Yl (9Z-Tetradecenoate) + CoA  (endoplasmic reticulum)
   Genes: SOAT1 or SOAT2

27. Steryl-Ester Acylhydrolase
   Cholest-5-En-3B-Yl (9Z-Tetradecenoate) + H2O => Chsterol c + H+ + Tetradecenoate (n-C14:1)  (endoplasmic reticulum)
   Genes: LIPA or CEL

28. Acyl Coenzyme A:Cholesterol O-Acyltransferase
   Cis-Myrist-7-Enoyl Coenzyme A + Chsterol c => Cholesterol-Ester-7-Tetrade + CoA  (endoplasmic reticulum)
   Genes: SOAT1 or SOAT2

29. Steryl-Ester Acylhydrolase
   Cholesterol-Ester-7-Tetrade + H2O => 7Z-Tetradecenoic Acid + Chsterol c + H+  (endoplasmic reticulum)
   Genes: LIPA or CEL

30. Acyl Coenzyme A:Cholesterol O-Acyltransferase
   5Z-Tetradecenoyl Coenzyme A + Chsterol c => Cholesterol-Ester-5-Tetra + CoA  (endoplasmic reticulum)
   Genes: SOAT1 or SOAT2

31. Steryl-Ester Acylhydrolase
   Cholesterol-Ester-5-Tetra + H2O => 5Z-Tetradecenoic Acid + Chsterol c + H+  (endoplasmic reticulum)
   Genes: LIPA or CEL

32. Acyl Coenzyme A:Cholesterol O-Acyltransferase
   Chsterol c + Pentadecanoyl Coenzyme A => Cholest-5-En-3B-Yl (Pentadecanoate) + CoA  (endoplasmic reticulum)
   Genes: SOAT1 or SOAT2

33. Steryl-Ester Acylhydrolase
   Cholest-5-En-3B-Yl (Pentadecanoate) + H2O => Chsterol c + H+ + Pentadecanoate C150  (endoplasmic reticulum)
   Genes: LIPA or CEL

34. Acyl Coenzyme A:Cholesterol O-Acyltransferase
   7Z-Hexadecenoyl Coenzyme A + Chsterol c => Cholesterol-Ester-7-Hexa + CoA  (endoplasmic reticulum)
   Genes: SOAT1 or SOAT2

35. Steryl-Ester Acylhydrolase
   Cholesterol-Ester-7-Hexa + H2O => 7Z-Hexadecenoic Acid + Chsterol c + H+  (endoplasmic reticulum)
   Genes: LIPA or CEL

36. Acyl Coenzyme A:Cholesterol O-Acyltransferase
   Chsterol c + Heptadecanoyl coa => Cholest-5-En-3B-Yl (Heptadecanoate) + CoA  (endoplasmic reticulum)
   Genes: SOAT1 or SOAT2

37. Steryl-Ester Acylhydrolase
   Cholest-5-En-3B-Yl (Heptadecanoate) + H2O => Chsterol c + H+ + Heptadecanoate C170  (endoplasmic reticulum)
   Genes: LIPA or CEL

38. Acyl Coenzyme A:Cholesterol O-Acyltransferase
   10Z-Heptadecenoyl Coenzyme A + Chsterol c => Cholest-5-En-3B-Yl (9Z-Heptadecenoate) + CoA  (endoplasmic reticulum)
   Genes: SOAT1 or SOAT2

39. Steryl-Ester Acylhydrolase
   Cholest-5-En-3B-Yl (9Z-Heptadecenoate) + H2O => 10Z-Heptadecenoic Acid + Chsterol c + H+  (endoplasmic reticulum)
   Genes: LIPA or CEL

40. Acyl Coenzyme A:Cholesterol O-Acyltransferase
   9Z-Heptadecenoyl Coenzyme A + Chsterol c => Cholesterol-Ester-9-Heptade + CoA  (endoplasmic reticulum)
   Genes: SOAT1 or SOAT2

41. Steryl-Ester Acylhydrolase
   Cholesterol-Ester-9-Heptade + H2O => 9Z-Heptadecenoic Acid + Chsterol c + H+  (endoplasmic reticulum)
   Genes: LIPA or CEL

42. Acyl Coenzyme A:Cholesterol O-Acyltransferase
   13Z-Octadecenoyl Coenzyme A + Chsterol c => Cholesterol-Ester-13-Octade + CoA  (endoplasmic reticulum)
   Genes: SOAT1 or SOAT2

43. Steryl-Ester Acylhydrolase
   Cholesterol-Ester-13-Octade + H2O => 13Z-Octadecenoic Acid + Chsterol c + H+  (endoplasmic reticulum)
   Genes: LIPA or CEL

44. Acyl Coenzyme A:Cholesterol O-Acyltransferase
   Chsterol c + Vaccenyl coenzyme A => Cholesterol-Ester-Cis-Vac + CoA  (endoplasmic reticulum)
   Genes: SOAT1 or SOAT2

45. Steryl-Ester Acylhydrolase
   Cholesterol-Ester-Cis-Vac + H2O => Chsterol c + H+ + Vaccenic acid  (endoplasmic reticulum)
   Genes: LIPA or CEL

46. Acyl Coenzyme A:Cholesterol O-Acyltransferase
   9E-Octadecenoic Acid + Chsterol c => Cholesterol-Ester-9-Octa + CoA  (endoplasmic reticulum)
   Genes: SOAT1 or SOAT2

47. Steryl-Ester Acylhydrolase
   Cholesterol-Ester-9-Octa + H2O => Chsterol c + Elaidic acid + H+  (endoplasmic reticulum)
   Genes: LIPA or CEL

48. Acyl Coenzyme A:Cholesterol O-Acyltransferase
   Chsterol c + Linoelaidyl coenzyme A => Cholesterol-Ester-6,9-Octa + CoA  (endoplasmic reticulum)
   Genes: SOAT1 or SOAT2

49. Steryl-Ester Acylhydrolase
   Cholesterol-Ester-6,9-Octa + H2O => Chsterol c + H+ + Linoelaidic acid (all trans C18:2)  (endoplasmic reticulum)
   Genes: LIPA or CEL

50. Acyl Coenzyme A:Cholesterol O-Acyltransferase
   Nonadecanoyl Coenzyme A + Chsterol c => Cholest-5-En-3Beta-Yl Nonadecanoate + CoA  (endoplasmic reticulum)
   Genes: SOAT1 or SOAT2

51. Steryl-Ester Acylhydrolase
   Cholest-5-En-3Beta-Yl Nonadecanoate + H2O => Nonadecanoic Acid + Chsterol c + H+  (endoplasmic reticulum)
   Genes: LIPA or CEL

52. Acyl Coenzyme A:Cholesterol O-Acyltransferase
   Arachidyl coenzyme A + Chsterol c => Cholest-5-En-3Beta-Yl Eicosanoate + CoA  (endoplasmic reticulum)
   Genes: SOAT1 or SOAT2

53. Steryl-Ester Acylhydrolase
   Cholest-5-En-3Beta-Yl Eicosanoate + H2O => Arachidic acid + Chsterol c + H+  (endoplasmic reticulum)
   Genes: LIPA or CEL

54. Acyl Coenzyme A:Cholesterol O-Acyltransferase
   13Z-Eicosenoyl Coenzyme A + Chsterol c => Cholesterol-Ester-13-Eicose + CoA  (endoplasmic reticulum)
   Genes: SOAT1 or SOAT2

55. Steryl-Ester Acylhydrolase
   Cholesterol-Ester-13-Eicose + H2O => 13Z-Eicosenoic Acid + Chsterol c + H+  (endoplasmic reticulum)
   Genes: LIPA or CEL

56. Acyl Coenzyme A:Cholesterol O-Acyltransferase
   11-cis-eicosenoyl-CoA + Chsterol c => Cholest-5-En-3Beta-Yl (11Z-Eicosenoate) + CoA  (endoplasmic reticulum)
   Genes: SOAT1 or SOAT2

57. Steryl-Ester Acylhydrolase
   Cholest-5-En-3Beta-Yl (11Z-Eicosenoate) + H2O => 11-cis-eicosenoate + Chsterol c + H+  (endoplasmic reticulum)
   Genes: LIPA or CEL

58. Acyl Coenzyme A:Cholesterol O-Acyltransferase
   9Z-Eicosenoyl Coenzyme A + Chsterol c => Cholesterol-Ester-9-Eicose + CoA  (endoplasmic reticulum)
   Genes: SOAT1 or SOAT2

59. Steryl-Ester Acylhydrolase
   Cholesterol-Ester-9-Eicose + H2O => 9Z-Eicosenoic Acid + Chsterol c + H+  (endoplasmic reticulum)
   Genes: LIPA or CEL

60. Acyl Coenzyme A:Cholesterol O-Acyltransferase
   8Z,11Z-Eicosadienoyl Coenzyme A + Chsterol c => Cholesterol-Ester-8,11-Eico + CoA  (endoplasmic reticulum)
   Genes: SOAT1 or SOAT2

61. Steryl-Ester Acylhydrolase
   Cholesterol-Ester-8,11-Eico + H2O => 8Z,11Z-Eicosadienoic Acid + Chsterol c + H+  (endoplasmic reticulum)
   Genes: LIPA or CEL

62. Acyl Coenzyme A:Cholesterol O-Acyltransferase
   5Z,8Z,11Z-Eicosatrienoyl Coenzyme A + Chsterol c => Cholesterol-Ester-5,8,11-Eico + CoA  (endoplasmic reticulum)
   Genes: SOAT1 or SOAT2

63. Steryl-Ester Acylhydrolase
   Cholesterol-Ester-5,8,11-Eico + H2O => 5Z,8Z,11Z-Eicosatrienoic Acid + Chsterol c  (endoplasmic reticulum)
   Genes: LIPA or CEL

64. Acyl Coenzyme A:Cholesterol O-Acyltransferase
   Heneicosanoyl Coenzyme A + Chsterol c => Cholesterol-Ester-Heneico + CoA  (endoplasmic reticulum)
   Genes: SOAT1 or SOAT2

65. Steryl-Ester Acylhydrolase
   Cholesterol-Ester-Heneico + H2O => Heneicosanoic Acid + Chsterol c + H+  (endoplasmic reticulum)
   Genes: LIPA or CEL

66. Acyl Coenzyme A:Cholesterol O-Acyltransferase
   Chsterol c + Docosanoyl Coenzyme A => Cholest-5-En-3Beta-Yl Docosanoate + CoA  (endoplasmic reticulum)
   Genes: SOAT1 or SOAT2

67. Steryl-Ester Acylhydrolase
   Cholest-5-En-3Beta-Yl Docosanoate + H2O => Chsterol c + Behenate, Docosanoate + H+  (endoplasmic reticulum)
   Genes: LIPA or CEL

68. Acyl Coenzyme A:Cholesterol O-Acyltransferase
   Cis-13-docosenoyl-CoA + Chsterol c => Cholest-5-En-3B-Yl (13Z-Docosenoate) + CoA  (endoplasmic reticulum)
   Genes: SOAT1 or SOAT2

69. Steryl-Ester Acylhydrolase
   Cholest-5-En-3B-Yl (13Z-Docosenoate) + H2O => Chsterol c + 13Z)-13-docosenoic acid + H+  (endoplasmic reticulum)
   Genes: LIPA or CEL

70. Acyl Coenzyme A:Cholesterol O-Acyltransferase
   11Z-Docosenoyl Coenzyme A + Chsterol c => Cholesterol-Ester-11-Docose + CoA  (endoplasmic reticulum)
   Genes: SOAT1 or SOAT2

71. Steryl-Ester Acylhydrolase
   Cholesterol-Ester-11-Docose + H2O => 11Z-Docosenoic Acid + Chsterol c + H+  (endoplasmic reticulum)
   Genes: LIPA or CEL

72. Acyl Coenzyme A:Cholesterol O-Acyltransferase
   Tricosanoyl Coenzyme A + Chsterol c => Cholesterol-Ester-Trico + CoA  (endoplasmic reticulum)
   Genes: SOAT1 or SOAT2

73. Steryl-Ester Acylhydrolase
   Cholesterol-Ester-Trico + H2O => Tricosanoic Acid + Chsterol c + H+  (endoplasmic reticulum)
   Genes: LIPA or CEL

74. Acyl Coenzyme A:Cholesterol O-Acyltransferase
   Chsterol c + Tetracosanoyl CoA n C240CoA => Cholesterol-Ester-Tetraco + CoA  (endoplasmic reticulum)
   Genes: SOAT1 or SOAT2

75. Steryl-Ester Acylhydrolase
   Cholesterol-Ester-Tetraco + H2O => Chsterol c + H+ + Lignoceric acid  (endoplasmic reticulum)
   Genes: LIPA or CEL

76. Acyl Coenzyme A:Cholesterol O-Acyltransferase
   Chsterol c + Nervonyl coenzyme A => Cholest-5-En-3Beta-Yl (15Z-Tetracosenoate) + CoA  (endoplasmic reticulum)
   Genes: SOAT1 or SOAT2

77. Steryl-Ester Acylhydrolase
   Cholest-5-En-3Beta-Yl (15Z-Tetracosenoate) + H2O => Chsterol c + H+ + Nervonic acid  (endoplasmic reticulum)
   Genes: LIPA or CEL

78. Acyl Coenzyme A:Cholesterol O-Acyltransferase
   Chsterol c + Hexacosanoyl CoA n C260CoA => Cholesterol-Ester-Hexacosa + CoA  (endoplasmic reticulum)
   Genes: SOAT1 or SOAT2

79. Steryl-Ester Acylhydrolase
   Cholesterol-Ester-Hexacosa + H2O => Chsterol c + H+ + Hexacosanoate n C260  (endoplasmic reticulum)
   Genes: LIPA or CEL

80. Acyl Coenzyme A:Cholesterol O-Acyltransferase
   17Z-Hexacosenoyl Coenzyme A + Chsterol c => Cholesterol-Ester-Hexecose + CoA  (endoplasmic reticulum)
   Genes: SOAT1 or SOAT2

81. Steryl-Ester Acylhydrolase
   Cholesterol-Ester-Hexecose + H2O => 17Z-Hexacosenoic Acid + Chsterol c + H+  (endoplasmic reticulum)
   Genes: LIPA or CEL

82. Acyl Coenzyme A:Cholesterol O-Acyltransferase
   Chsterol c + Stearidonyl coenzyme A => Cholesterol-Ester-6,9,12,15-Octa + CoA  (endoplasmic reticulum)
   Genes: SOAT1 or SOAT2

83. Steryl-Ester Acylhydrolase
   Cholesterol-Ester-6,9,12,15-Octa + H2O => Chsterol c + H+ + Stearidonic acid C18:4, n-3  (endoplasmic reticulum)
   Genes: LIPA or CEL

84. Acyl Coenzyme A:Cholesterol O-Acyltransferase
   Chsterol c + Eicosatetranoyl coenzyme A => Cholesterol-Ester-8,11,14,17-Eico + CoA  (endoplasmic reticulum)
   Genes: SOAT1 or SOAT2

85. Steryl-Ester Acylhydrolase
   Cholesterol-Ester-8,11,14,17-Eico + H2O => Chsterol c + Eicosatetranoic acid + H+  (endoplasmic reticulum)
   Genes: LIPA or CEL

86. Acyl Coenzyme A:Cholesterol O-Acyltransferase
   Chsterol c + Timnodonyl coenzyme A => Cholest-5-En-3Beta-Yl (5Z,8Z,11Z,14Z,17Z-Eicosapentaenoate) + CoA  (endoplasmic reticulum)
   Genes: SOAT1 or SOAT2

87. Steryl-Ester Acylhydrolase
   Cholest-5-En-3Beta-Yl (5Z,8Z,11Z,14Z,17Z-Eicosapentaenoate) + H2O => Chsterol c + H+ + Timnodonic acid C20:5, n-3  (endoplasmic reticulum)
   Genes: LIPA or CEL

88. Acyl Coenzyme A:Cholesterol O-Acyltransferase
   Chsterol c + Clupanodonyl CoA => Cholest-5-En-3Beta-Yl (7Z,10Z,13Z,16Z,19Z-Docosapentaenoate) + CoA  (endoplasmic reticulum)
   Genes: SOAT1 or SOAT2

89. Steryl-Ester Acylhydrolase
   Cholest-5-En-3Beta-Yl (7Z,10Z,13Z,16Z,19Z-Docosapentaenoate) + H2O => Chsterol c + Clupanodonic acid + H+  (endoplasmic reticulum)
   Genes: LIPA or CEL

90. Acyl Coenzyme A:Cholesterol O-Acyltransferase
   Chsterol c + Tetracosapentaenoyl coenzyme A, n-3 => Cholesterol-Ester-9,12,15,18,21-Tetra + CoA  (endoplasmic reticulum)
   Genes: SOAT1 or SOAT2

91. Steryl-Ester Acylhydrolase
   Cholesterol-Ester-9,12,15,18,21-Tetra + H2O => Chsterol c + H+ + Tetracosapentaenoic acid, n-3  (endoplasmic reticulum)
   Genes: LIPA or CEL

92. Acyl Coenzyme A:Cholesterol O-Acyltransferase
   Chsterol c + Tetracosahexaenoyl coenzyme A => Cholesterol-Ester-6,9,12,15,18,21-Tetra + CoA  (endoplasmic reticulum)
   Genes: SOAT1 or SOAT2

93. Steryl-Ester Acylhydrolase
   Cholesterol-Ester-6,9,12,15,18,21-Tetra + H2O => Chsterol c + H+ + Tetracosahexaenoic acid, n-3  (endoplasmic reticulum)
   Genes: LIPA or CEL

94. Acyl Coenzyme A:Cholesterol O-Acyltransferase
   Cervonyl coenzyme A + Chsterol c => Cholest-5-En-3Beta-Yl (4Z,7Z,10Z,13Z,16Z,19Z-Docosahexaenoate) + CoA  (endoplasmic reticulum)
   Genes: SOAT1 or SOAT2

95. Steryl-Ester Acylhydrolase
   Cholest-5-En-3Beta-Yl (4Z,7Z,10Z,13Z,16Z,19Z-Docosahexaenoate) + H2O => Chsterol c + Cervonic acid, C22:6 n-3 + H+  (endoplasmic reticulum)
   Genes: LIPA or CEL

96. Acyl Coenzyme A:Cholesterol O-Acyltransferase
   11Z,14Z,17Z-Eicosatrienoyl Coenzyme A + Chsterol c => Cholesterol-Ester-11,14,17-Eico + CoA  (endoplasmic reticulum)
   Genes: SOAT1 or SOAT2

97. Steryl-Ester Acylhydrolase
   Cholesterol-Ester-11,14,17-Eico + H2O => 11Z,14Z,17Z-Eicosatrienoic Acid + Chsterol c + H+  (endoplasmic reticulum)
   Genes: LIPA or CEL

98. Acyl Coenzyme A:Cholesterol O-Acyltransferase
   13Z,16Z,19Z-Docosatrienoyl Coenzyme A + Chsterol c => Cholesterol-Ester-13,16,19-Doco + CoA  (endoplasmic reticulum)
   Genes: SOAT1 or SOAT2

99. Steryl-Ester Acylhydrolase
   Cholesterol-Ester-13,16,19-Doco + H2O => 13Z,16Z,19Z-Docosatrienoic Acid + Chsterol c + H+  (endoplasmic reticulum)
   Genes: LIPA or CEL

100. Acyl Coenzyme A:Cholesterol O-Acyltransferase
   Chsterol c + Dihomo-gamma-linolenyl coenzyme A => Cholest-5-En-3Beta-Yl (8Z,11Z,14Z-Eicosatrienoate) + CoA  (endoplasmic reticulum)
   Genes: SOAT1 or SOAT2

101. Steryl-Ester Acylhydrolase
   Cholest-5-En-3Beta-Yl (8Z,11Z,14Z-Eicosatrienoate) + H2O => Chsterol c + Dihomo-gamma-linolenic acid (n-6) + H+  (endoplasmic reticulum)
   Genes: LIPA or CEL

102. Acyl Coenzyme A:Cholesterol O-Acyltransferase
   Adrenyl coenzyme A + Chsterol c => Cholest-5-En-3Beta-Yl (7Z,10Z,13Z,16Z-Docosatetraenoate) + CoA  (endoplasmic reticulum)
   Genes: SOAT1 or SOAT2

103. Steryl-Ester Acylhydrolase
   Cholest-5-En-3Beta-Yl (7Z,10Z,13Z,16Z-Docosatetraenoate) + H2O => Adrenic acid + Chsterol c + H+  (endoplasmic reticulum)
   Genes: LIPA or CEL

104. Acyl Coenzyme A:Cholesterol O-Acyltransferase
   Chsterol c + Tetracosatetraenoyl coenzyme A => Cholesterol-Ester-9,12,15,18-Tetraco + CoA  (endoplasmic reticulum)
   Genes: SOAT1 or SOAT2

105. Steryl-Ester Acylhydrolase
   Cholesterol-Ester-9,12,15,18-Tetraco + H2O => Chsterol c + H+ + Tetracosatetraenoic acid n-6  (endoplasmic reticulum)
   Genes: LIPA or CEL

106. Acyl Coenzyme A:Cholesterol O-Acyltransferase
   Chsterol c + Tetracosapentaenoyl coenzyme A, n-6 => Cholesterol-Ester-6,9,12,15,18-Tetraco + CoA  (endoplasmic reticulum)
   Genes: SOAT1 or SOAT2

107. Steryl-Ester Acylhydrolase
   Cholesterol-Ester-6,9,12,15,18-Tetraco + H2O => Chsterol c + H+ + Tetracosapentaenoic acid, n-6  (endoplasmic reticulum)
   Genes: LIPA or CEL

108. Acyl Coenzyme A:Cholesterol O-Acyltransferase
   Chsterol c + Docosa-4,7,10,13,16-pentaenoyl coenzyme A => Cholesterol-Ester-4,7,10,13,16-Docosa + CoA  (endoplasmic reticulum)
   Genes: SOAT1 or SOAT2

109. Steryl-Ester Acylhydrolase
   Cholesterol-Ester-4,7,10,13,16-Docosa + H2O => Chsterol c + Docosa-4,7,10,13,16-pentaenoic acid (n-6) + H+  (endoplasmic reticulum)
   Genes: LIPA or CEL

110. Acyl Coenzyme A:Cholesterol O-Acyltransferase
   Cis,cis-11,14-eicosadienoyl-CoA + Chsterol c => Cholest-5-En-3Beta-Yl (11Z,14Z-Eicosadienoate) + CoA  (endoplasmic reticulum)
   Genes: SOAT1 or SOAT2

111. Steryl-Ester Acylhydrolase
   Cholest-5-En-3Beta-Yl (11Z,14Z-Eicosadienoate) + H2O => 11Z,14Z-Eicosadienoic Acid + Chsterol c + H+  (endoplasmic reticulum)
   Genes: LIPA or CEL

112. Acyl Coenzyme A:Cholesterol O-Acyltransferase
   13Z,16Z-Docosadienoyl Coenzyme A + Chsterol c => Cholest-5-En-3Beta-Yl (13Z,16Z-Docosadienoate) + CoA  (endoplasmic reticulum)
   Genes: SOAT1 or SOAT2

113. Steryl-Ester Acylhydrolase
   Cholest-5-En-3Beta-Yl (13Z,16Z-Docosadienoate) + H2O => 13Z,16Z-Docosadienoic Acid + Chsterol c + H+  (endoplasmic reticulum)
   Genes: LIPA or CEL

114. Lanosterol D24-reductase Biosynthesis of steroids EC:1.3.1.72
   5alpha-Cholest-7-en-3beta-ol + NADP+ <=> 5alpha-Cholesta-7,24-dien-3beta-ol + H+ + NADPH  (endoplasmic reticulum)
   Genes: DHCR24

115. 24-dehydrocholesterol reductase [Precursor]
   5alpha-Cholesta-7,24-dien-3beta-ol + FADH2 => FAD + 5alpha-Cholest-7-en-3beta-ol  (endoplasmic reticulum)
   Genes: DHCR24 or CYP7A1

116. Lathosterol oxidase
   5alpha-Cholesta-7,24-dien-3beta-ol + H+ + NADPH + O2 => 7-Dehydrodesmosterol + 2 H2O + NADP+  (endoplasmic reticulum)
   Genes: SC5D

117. 7-dehydrocholesterol reductase, EC 1.3.1.21
   7-Dehydrodesmosterol + H+ + NADPH => Desmosterol; 3beta-cholesta-5,24-dien-3-ol + NADP+  (endoplasmic reticulum)
   Genes: DHCR7

118. 24-dehydrocholesterol reductase [Precursor]
   Desmosterol; 3beta-cholesta-5,24-dien-3-ol + FADH2 => Chsterol c + FAD  (endoplasmic reticulum)
   Genes: DHCR24

119. 3-beta-hydroxysteroid-delta(8),delta(7)-isomerase, EC 5.3.3.5
   Zymosterol => 5alpha-Cholesta-7,24-dien-3beta-ol  (endoplasmic reticulum)
   Genes: EBP

120. Delta24-sterol reductase Biosynthesis of steroids EC:1.3.1.72
   H+ + NADPH + Zymosterol => NADP+ + 5alpha-cholest-8-en-3beta-ol  (endoplasmic reticulum)
   Genes: DHCR24

121. C-4 methyl sterol oxidase
   4 Methylzymosterol intermediate 2 + NAD+ + O2 => CO2 + H+ + NADH + Zymosterol intermediate 2  (endoplasmic reticulum)
   Genes: MSMO1 or NSDHL

122. C-3 sterol dehydrogenase (4-methylzymosterol), EC 5.3.3.1
   4 Methylzymosterol intermediate 1 + NAD+ => 4 Methylzymosterol intermediate 2 + CO2 + H+ + NADH  (endoplasmic reticulum)
   Genes: NSDHL

123. Presqualene Diphosphate:Farnesyl-Diphosphate Farnesyltransferase
   Presqualene Diphosphate + H+ + NADPH <=> NADP+ + Diphosphate + Squalene  (endoplasmic reticulum)
   Genes: FDFT1

124. Farnesyl-Diphosphate:Farnesyl-Diphosphate Farnesyltransferase
   2 Farnesyl diphosphate <=> Presqualene Diphosphate + Diphosphate  (endoplasmic reticulum)
   Genes: FDFT1

125. Lecithin-Cholesterol Acyltransferase, Formation of 1-Myristoylglycerophosphocholine
   Chsterol c + Phosphatidylcholine (homo sapiens) => 1-Myristoylglycerophosphocholine + Cholesterol ester (from FULLR2)  (extracellular space)
   Genes: LCAT

126. Lecithin-Cholesterol Acyltransferase, Formation of 1-Oleoylglycerophosphocholine (Delta 9)
   Chsterol c + Phosphatidylcholine (homo sapiens) => 1-Oleoylglycerophosphocholine (Delta 9) + Cholesterol ester (from FULLR2)  (extracellular space)
   Genes: LCAT

127. Lecithin-Cholesterol Acyltransferase, Formation of 1-Oleoylglycerophosphoethanolamine (Delta 9)
   Chsterol c + Phosphatidylethanolamine (homo sapiens) => 1-Oleoylglycerophosphoethanolamine (Delta 9) + Cholesterol ester (from FULLR2)  (extracellular space)
   Genes: LCAT

128. Lecithin-Cholesterol Acyltransferase, Formation of 1-Palmitoleoylglycerophosphocholine (Delta 9)
   Chsterol c + Phosphatidylcholine (homo sapiens) => 1-Palmitoleoylglycerophosphocholine (Delta 9) + Cholesterol ester (from FULLR2)  (extracellular space)
   Genes: LCAT

129. Lecithin-Cholesterol Acyltransferase, Formation of 1-Palmitoylglycerophosphocholine
   Chsterol c + Phosphatidylcholine (homo sapiens) => 1-Palmitoylglycerophosphocholine + Cholesterol ester (from FULLR2)  (extracellular space)
   Genes: LCAT

130. Lecithin-Cholesterol Acyltransferase, Formation of 1-Palmitoylglycerophosphoethanolamine
   Chsterol c + Phosphatidylethanolamine (homo sapiens) => 1-Palmitoylglycerophosphoethanolamine + Cholesterol ester (from FULLR2)  (extracellular space)
   Genes: LCAT

131. Lecithin-Cholesterol Acyltransferase, Formation of 1-Palmitoylglycerophosphoinositol
   Chsterol c + Phosphatidylinositol (homo sapiens) => 1-Palmitoylglycerophosphoinositol + Cholesterol ester (from FULLR2)  (extracellular space)
   Genes: LCAT

132. Lecithin-Cholesterol Acyltransferase, Formation of 1-Stearoylglycerophosphocholine
   Chsterol c + Phosphatidylcholine (homo sapiens) => 1-Stearoylglycerophosphocholine + Cholesterol ester (from FULLR2)  (extracellular space)
   Genes: LCAT

133. Lecithin-Cholesterol Acyltransferase, Formation of 1-Stearoylglycerophosphoethanolamine
   Chsterol c + Phosphatidylethanolamine (homo sapiens) => 1-Stearoylglycerophosphoethanolamine + Cholesterol ester (from FULLR2)  (extracellular space)
   Genes: LCAT

Subsystem: Cholesterol metabolism